A KEGG organism pathway
Organism: Hymenobacter sp. BT18 (Prokaryotes > Bacteria > Bacteroidota > Hymenobacter)
Genes are placed on KEGG's reference pathway by orthology. The organism may not use every step.

Reaction sequence 1 (genes listed for only part of it):
1. L-Glutamate => N-Acetyl-L-glutamate. Reaction R00259. No gene is listed for this step.
2. N-Acetyl-L-glutamate => N-Acetyl-L-glutamate 5-phosphate. ATP + N-Acetyl-L-glutamate <=> ADP + N-Acetyl-L-glutamate 5-phosphate (R02649, EC 2.7.2.8). Catalysed by acetylglutamate kinase: argB (HER32_16405).
3. N-Acetyl-L-glutamate 5-phosphate => N-Acetyl-L-glutamate 5-semialdehyde. N-Acetyl-L-glutamate 5-semialdehyde + Orthophosphate + NADP+ <=> N-Acetyl-L-glutamate 5-phosphate + NADPH + H+ (R03443, EC 1.2.1.38). Catalysed by N-acetyl-gamma-glutamyl-phosphate reductase: HER32_16420.
4. N-Acetyl-L-glutamate 5-semialdehyde => N-Acetylornithine. N-Acetylornithine + 2-Oxoglutarate <=> N-Acetyl-L-glutamate 5-semialdehyde + L-Glutamate (R02283, EC 2.6.1.11). Catalysed by acetylornithine/N-succinyldiaminopimelate aminotransferase: HER32_16425.
5. N-Acetylornithine + Carbamoyl phosphate => N-Acetyl-L-citrulline. Reaction R07245. No gene is listed for this step.
6. N-Acetyl-L-citrulline => L-Citrulline. N-Acetyl-L-citrulline + H2O <=> Acetate + L-Citrulline (R09107, EC 3.5.1.16). Catalysed by acetylornithine deacetylase: HER32_16400.
7. L-Citrulline + L-Aspartate => N-(L-Arginino)succinate. ATP + L-Citrulline + L-Aspartate <=> AMP + Diphosphate + N-(L-Arginino)succinate (R01954, EC 6.3.4.5). Catalysed by argininosuccinate synthase: argG (HER32_16415).
8. N-(L-Arginino)succinate => L-Arginine + Fumarate. N-(L-Arginino)succinate <=> Fumarate + L-Arginine (R01086, EC 4.3.2.1). Catalysed by argininosuccinate lyase: argH (HER32_16395).

Reaction sequence 2 (genes listed for only part of it):
1. Ammonia => L-Glutamine. ATP + L-Glutamate + Ammonia <=> ADP + Orthophosphate + L-Glutamine (R00253, EC 6.3.1.2). Catalysed by glutamine synthetase: HER32_01440.
2. L-Glutamine => Carbamoyl phosphate. 2 ATP + L-Glutamine + HCO3- + H2O <=> 2 ADP + Orthophosphate + L-Glutamate + Carbamoyl phosphate (R00575, EC 6.3.5.5). Catalysed by carbamoyl-phosphate synthase large subunit: carB (HER32_16435), carB (HER32_00470); carbamoyl-phosphate synthase small subunit: carA (HER32_16430), carA (HER32_00475).
3. Carbamoyl phosphate => L-Citrulline. Reaction R01398. No gene is listed for this step.
4. L-Citrulline => N-(L-Arginino)succinate. Reaction R01954 (argG), as in step 7 of reaction sequence 1.
5. N-(L-Arginino)succinate => L-Arginine. Reaction R01086 (argH), as in step 8 of reaction sequence 1.
6. L-Arginine => CO2 + Ammonia. Reaction R13308. No gene is listed for this step.

Further reactions:
* N-Acetylornithine => L-Ornithine. N-Acetylornithine + H2O <=> Acetate + L-Ornithine (R00669, EC 3.5.1.16). Catalysed by acetylornithine deacetylase: HER32_16400.
* L-Arginine => L-Ornithine + Urea. L-Arginine + H2O <=> L-Ornithine + Urea (R00551, EC 3.5.3.1). Catalysed by arginase: HER32_05045.
* L-Glutamate <=> Ammonia. L-Glutamate + NAD+ + H2O <=> 2-Oxoglutarate + Ammonia + NADH + H+ (R00243, EC 1.4.1.3). Catalysed by glutamate dehydrogenase (NAD(P)+): HER32_09730.
* L-Glutamate <=> Ammonia. L-Glutamate + NADP+ + H2O <=> 2-Oxoglutarate + Ammonia + NADPH + H+ (R00248, EC 1.4.1.3). Catalysed by glutamate dehydrogenase (NAD(P)+): HER32_09730.
* L-Glutamine => Ammonia. L-Glutamine + H2O <=> L-Glutamate + Ammonia (R00256, EC 3.5.1.2, 6.3.5.5). Catalysed by carbamoyl-phosphate synthase large subunit: carB; carbamoyl-phosphate synthase small subunit: carA; phosphoribosylformylglycinamidine synthase subunit PurQ / glutaminase: HER32_11745.
* Urea => Ammonia + HCO3-. Urea + 2 H2O <=> HCO3- + 2 Ammonia (R13420, EC 3.5.1.5). Catalysed by urease subunit alpha: ureC (HER32_13860); urease subunit gamma/beta: HER32_13855.
* 2-Oxoglutarate => L-Glutamate. L-Aspartate + 2-Oxoglutarate <=> Oxaloacetate + L-Glutamate (R00355, EC 2.6.1.1). Catalysed by aspartate aminotransferase: HER32_14150, HER32_16245, HER32_19530, HER32_03820.

Name of this pathway: Arginine biosynthesis - Hymenobacter sp. BT18
KEGG pathway hrs00220
Class: Metabolism > Amino acid metabolism
